# Glyoxylate and dicarboxylate metabolism - Chlamydia trachomatis L2b/Ams5
KEGG pathway ctlz00630
Organism: Chlamydia trachomatis L2b/Ams5 (Prokaryotes > Bacteria > Chlamydiota > Chlamydia)
Derived from the reference map by orthology, which does not show that the pathway is active here.
Class: Metabolism > Carbohydrate metabolism

Reactions:
Glycine => L-Serine. 5,10-Methylenetetrahydrofolate + Glycine + H2O <=> Tetrahydrofolate + L-Serine (R00945, EC 2.1.2.1). Catalysed by glycine hydroxymethyltransferase: L2BAMS5_00451.
Glycine => Ammonia. Glycine + Tetrahydrofolate + NAD+ <=> 5,10-Methylenetetrahydrofolate + Ammonia + CO2 + NADH + H+ (R01221, EC 1.4.1.27). Catalysed by dihydrolipoyl dehydrogenase: L2BAMS5_00585; glycine cleavage system H protein: L2BAMS5_00288.
(S)-Malate <=> Oxaloacetate. (S)-Malate + NAD+ <=> Oxaloacetate + NADH + H+ (R00342, EC 1.1.1.37). Catalysed by malate dehydrogenase: L2BAMS5_00390.
